A KEGG organism pathway
Organism: Chlamydia abortus AB7 (Prokaryotes > Bacteria > Chlamydiota > Chlamydia)
Genes are placed on KEGG's reference pathway by orthology. The organism may not use every step.

[Reaction sequence 1]
Step 1: Glycerone phosphate <=> D-Glyceraldehyde 3-phosphate. D-Glyceraldehyde 3-phosphate <=> Glycerone phosphate (R01015, EC 5.3.1.1). Catalysed by triosephosphate isomerase (TIM): tpiA (AB7_3411).
Step 2: D-Glyceraldehyde 3-phosphate <=> 3-Phospho-D-glyceroyl phosphate. D-Glyceraldehyde 3-phosphate + Orthophosphate + NAD+ <=> 3-Phospho-D-glyceroyl phosphate + NADH + H+ (R01061, EC 1.2.1.12). Catalysed by glyceraldehyde 3-phosphate dehydrogenase (phosphorylating): gapA (AB7_1271).
Step 3: 3-Phospho-D-glyceroyl phosphate <=> 3-Phospho-D-glycerate. ATP + 3-Phospho-D-glycerate <=> ADP + 3-Phospho-D-glyceroyl phosphate (R01512, EC 2.7.2.3). Catalysed by phosphoglycerate kinase: pgk (AB7_0691).
Step 4: 3-Phospho-D-glycerate <=> 2-Phospho-D-glycerate. 2-Phospho-D-glycerate <=> 3-Phospho-D-glycerate (R01518, EC 5.4.2.11). Catalysed by 2,3-bisphosphoglycerate-dependent phosphoglycerate mutase: AB7_9631.
Step 5: 2-Phospho-D-glycerate <=> Phosphoenolpyruvate. 2-Phospho-D-glycerate <=> Phosphoenolpyruvate + H2O (R00658, EC 4.2.1.11). Catalysed by enolase 1/2/3: eno (AB7_10271).
Step 6: Phosphoenolpyruvate => Pyruvate. ATP + Pyruvate <=> ADP + Phosphoenolpyruvate (R00200, EC 2.7.1.40). Catalysed by pyruvate kinase: pyk (AB7_7171).

[Reaction sequence 2]
Step 1: D-Fructose 6-phosphate + D-Glyceraldehyde 3-phosphate <=> D-Erythrose 4-phosphate + D-Xylulose 5-phosphate (R01067, EC 2.2.1.1). Catalysed by transketolase: AB7_9281.
Step 2: D-Erythrose 4-phosphate + D-Fructose 6-phosphate <=> Sedoheptulose 7-phosphate + D-Glyceraldehyde 3-phosphate. Sedoheptulose 7-phosphate + D-Glyceraldehyde 3-phosphate <=> D-Erythrose 4-phosphate + D-Fructose 6-phosphate (R08575, EC 2.2.1.2). Catalysed by transaldolase: talA (AB7_7331).
Step 3: Sedoheptulose 7-phosphate + D-Glyceraldehyde 3-phosphate <=> D-Ribose 5-phosphate + D-Xylulose 5-phosphate (R01641, EC 2.2.1.1). Catalysed by transketolase: AB7_9281.
Step 4: D-Xylulose 5-phosphate <=> D-Ribulose 5-phosphate. D-Ribulose 5-phosphate <=> D-Xylulose 5-phosphate (R01529, EC 5.1.3.1). Catalysed by ribulose-phosphate 3-epimerase: AB7_6001.
Step 5: D-Ribulose 5-phosphate <=> D-Ribose 5-phosphate. D-Ribose 5-phosphate <=> D-Ribulose 5-phosphate (R01056, EC 5.3.1.6). Catalysed by ribose 5-phosphate isomerase A: AB7_6751.

[Reaction sequence 3 (genes listed for only part of it)]
Step 1: L-Aspartate => 4-Phospho-L-aspartate. ATP + L-Aspartate <=> ADP + 4-Phospho-L-aspartate (R00480, EC 2.7.2.4). Catalysed by aspartate kinase: lysC (AB7_7551).
Step 2: 4-Phospho-L-aspartate => L-Aspartate 4-semialdehyde. L-Aspartate 4-semialdehyde + Orthophosphate + NADP+ <=> 4-Phospho-L-aspartate + NADPH + H+ (R02291, EC 1.2.1.11). Catalysed by aspartate-semialdehyde dehydrogenase: asd (AB7_7561).
Step 3: L-Aspartate 4-semialdehyde => (2S,4S)-4-Hydroxy-2,3,4,5-tetrahydrodipicolinate. L-Aspartate 4-semialdehyde + Pyruvate <=> (2S,4S)-4-Hydroxy-2,3,4,5-tetrahydrodipicolinate + H2O (R10147, EC 4.3.3.7). Catalysed by 4-hydroxy-tetrahydrodipicolinate synthase: dapA (AB7_7541).
Step 4: (2S,4S)-4-Hydroxy-2,3,4,5-tetrahydrodipicolinate => 2,3,4,5-Tetrahydrodipicolinate. 2,3,4,5-Tetrahydrodipicolinate + NAD+ + H2O <=> (2S,4S)-4-Hydroxy-2,3,4,5-tetrahydrodipicolinate + NADH + H+ (R04198, EC 1.17.1.8). Catalysed by 4-hydroxy-tetrahydrodipicolinate reductase: dapB (AB7_7571). Alternatively: 2,3,4,5-Tetrahydrodipicolinate + NADP+ + H2O <=> (2S,4S)-4-Hydroxy-2,3,4,5-tetrahydrodipicolinate + NADPH + H+ (R04199, EC 1.17.1.8). Catalysed by 4-hydroxy-tetrahydrodipicolinate reductase: dapB.
Step 5: 2,3,4,5-Tetrahydrodipicolinate => LL-2,6-Diaminoheptanedioate. LL-2,6-Diaminoheptanedioate + 2-Oxoglutarate <=> 2,3,4,5-Tetrahydrodipicolinate + L-Glutamate + H2O (R07613, EC 2.6.1.83). Catalysed by LL-diaminopimelate aminotransferase: AB7_2741.
Step 6: LL-2,6-Diaminoheptanedioate <=> meso-2,6-Diaminoheptanedioate (R02735, EC 5.1.1.7). Catalysed by diaminopimelate epimerase: AB7_2491.
Step 7: meso-2,6-Diaminoheptanedioate => L-Lysine. Reaction R00451. No gene is listed for this step.

[Reaction sequence 4 (genes listed for only part of it)]
Step 1: Phosphoenolpyruvate + D-Erythrose 4-phosphate => 2-Dehydro-3-deoxy-D-arabino-heptonate 7-phosphate. Reaction R01826. No gene is listed for this step.
Step 2: 2-Dehydro-3-deoxy-D-arabino-heptonate 7-phosphate => 3-Dehydroquinate. 2-Dehydro-3-deoxy-D-arabino-heptonate 7-phosphate <=> 3-Dehydroquinate + Orthophosphate (R03083, EC 4.2.3.4). Catalysed by 3-dehydroquinate synthase: aroB (AB7_7701).
Step 3: 3-Dehydroquinate => 3-Dehydroshikimate. 3-Dehydroquinate <=> 3-Dehydroshikimate + H2O (R03084, EC 4.2.1.10). Catalysed by 3-dehydroquinate dehydratase / shikimate dehydrogenase: aroE (AB7_7711).
Step 4: 3-Dehydroshikimate => Shikimate. Shikimate + NADP+ <=> 3-Dehydroshikimate + NADPH + H+ (R02413, EC 1.1.1.25). Catalysed by 3-dehydroquinate dehydratase / shikimate dehydrogenase: aroE.
Step 5: Shikimate => Shikimate 3-phosphate. ATP + Shikimate <=> ADP + Shikimate 3-phosphate (R02412, EC 2.7.1.71). Catalysed by shikimate kinase: aroM (AB7_7681).
Step 6: Shikimate 3-phosphate => 5-O-(1-Carboxyvinyl)-3-phosphoshikimate. Phosphoenolpyruvate + Shikimate 3-phosphate <=> Orthophosphate + 5-O-(1-Carboxyvinyl)-3-phosphoshikimate (R03460, EC 2.5.1.19). Catalysed by 3-phosphoshikimate 1-carboxyvinyltransferase: aroA (AB7_7671).
Step 7: 5-O-(1-Carboxyvinyl)-3-phosphoshikimate => Chorismate. 5-O-(1-Carboxyvinyl)-3-phosphoshikimate <=> Chorismate + Orthophosphate (R01714, EC 4.2.3.5). Catalysed by chorismate synthase: aroC (AB7_7691).

[Further reactions]
D-Fructose 6-phosphate <=> D-Fructose 1,6-bisphosphate. ATP + D-Fructose 6-phosphate <=> ADP + D-Fructose 1,6-bisphosphate (R00756, EC 2.7.1.11). Catalysed by 6-phosphofructokinase 1: AB7_6471.
D-Fructose 1,6-bisphosphate <=> D-Glyceraldehyde 3-phosphate. D-Fructose 1,6-bisphosphate <=> Glycerone phosphate + D-Glyceraldehyde 3-phosphate (R01068, EC 4.1.2.13). Catalysed by fructose-bisphosphate aldolase, class I: fbaB (AB7_5431).
Phenylpyruvate => L-Phenylalanine. L-Phenylalanine + 2-Oxoglutarate <=> Phenylpyruvate + L-Glutamate (R00694, EC 2.6.1.1). Catalysed by aspartate aminotransferase: AB7_0051.
3-(4-Hydroxyphenyl)pyruvate => L-Tyrosine. L-Tyrosine + 2-Oxoglutarate <=> 3-(4-Hydroxyphenyl)pyruvate + L-Glutamate (R00734, EC 2.6.1.1). Catalysed by aspartate aminotransferase: AB7_0051.
L-Aspartate <=> Oxaloacetate. L-Aspartate + 2-Oxoglutarate <=> Oxaloacetate + L-Glutamate (R00355, EC 2.6.1.1). Catalysed by aspartate aminotransferase: AB7_0051.
Glycine <=> L-Serine. 5,10-Methylenetetrahydrofolate + Glycine + H2O <=> Tetrahydrofolate + L-Serine (R00945, EC 2.1.2.1). Catalysed by glycine hydroxymethyltransferase: glyA (AB7_2471).

This pathway is Biosynthesis of amino acids - Chlamydia abortus AB7.
KEGG pathway cabo01230
Class: Pathway map

This map presents a modular architecture of the biosynthesis pathways of twenty amino acids, which may be viewed as consisting of the core part and its extensions. The core part is the KEGG module for conversion of three-carbon compounds from glyceraldehyde-3P to pyruvate, together with the pathways around serine and glycine. This KEGG module is the most conserved one in the KEGG MODULE database and is found in almost all the completely sequenced genomes. The extensions are the pathways containing the reaction modules RM001, RM033, RM032, and RM002 for biosynthesis of branched-chain amino acids (left) and basic amino acids (bottom), and the pathways for biosynthesis of histidine and aromatic amino acids (top right). It is interesting to note that the so-called essential amino acids that cannot be synthesized in human and other organisms generally appear in these extensions. Furthermore, the bottom extension of basic amino acids appears to be most divergent containing multiple pathways for lysine biosynthesis and multiple gene sets for arginine biosynthesis.

[Modules complete in this genome]
Glycolysis, core module involving three-carbon compounds (M00002)
Pentose phosphate pathway, non-oxidative phase, fructose-6P => ribose-5P (M00007)
